# Metabolic pathways - Stenotrophomonas oahuensis (part 7 of 7)
KEGG pathway sou01100
Organism: Stenotrophomonas oahuensis (Prokaryotes > Bacteria > other Gammaproteobacteria > Stenotrophomonas)
Genes are placed on KEGG's reference pathway by orthology. The organism may not use every step.

[Further reactions]
* sn-Glycerol 3-phosphate <=> Glycerone phosphate. sn-Glycerol 3-phosphate + NADP+ <=> Glycerone phosphate + NADPH + H+ (R00844, EC 1.1.1.94). Catalysed by glycerol-3-phosphate dehydrogenase (NAD(P)+): PDM29_08000.
* sn-Glycerol 3-phosphate <=> Glycerol. ATP + Glycerol <=> ADP + sn-Glycerol 3-phosphate (R00847, EC 2.7.1.30). Catalysed by glycerol kinase: glpK (PDM29_04460).
* sn-Glycerol 3-phosphate <=> Glycerone phosphate. sn-Glycerol 3-phosphate + FAD <=> Glycerone phosphate + FADH2 (R00848, EC 1.1.5.3). Catalysed by glycerol-3-phosphate dehydrogenase: glpD (PDM29_04455).
* 1-Organyl-2-lyso-sn-glycero-3-phosphocholine <=> 1-Radyl-2-acyl-sn-glycero-3-phosphocholine. 1-Radyl-2-acyl-sn-glycero-3-phosphocholine + H2O <=> 1-Organyl-2-lyso-sn-glycero-3-phosphocholine + Carboxylate (R07387, EC 3.1.1.4). Catalysed by phospholipase A1/A2: PDM29_20345.
* 1,2-Diacyl-sn-glycerol <=> Phosphatidate. ATP + 1,2-Diacyl-sn-glycerol <=> ADP + Phosphatidate (R02240, EC 2.7.1.107). Catalysed by diacylglycerol kinase (ATP): PDM29_11035.
* N-Acetyl-D-glucosamine 6-phosphate <=> D-Glucosamine 6-phosphate. N-Acetyl-D-glucosamine 6-phosphate + H2O <=> D-Glucosamine 6-phosphate + Acetate (R02059, EC 3.5.1.25). Catalysed by N-acetylglucosamine-6-phosphate deacetylase: nagA (PDM29_03945).
* 3-(Methylthio)propanoate <=> 1,2-Dihydroxy-5-(methylthio)pent-1-en-3-one. 1,2-Dihydroxy-5-(methylthio)pent-1-en-3-one + Oxygen <=> 3-(Methylthio)propanoate + Formate + CO (R07363, EC 1.13.11.53). Catalysed by 1,2-dihydroxy-3-keto-5-methylthiopentene dioxygenase: PDM29_16090.
* Phytic acid <=> D-myo-Inositol 1,2,4,5,6-pentakisphosphate. Phytic acid + H2O <=> D-myo-Inositol 1,2,4,5,6-pentakisphosphate + Orthophosphate (R03371, EC 3.1.3.8). Catalysed by 3-phytase: PDM29_15185.
* Globotriaosylceramide <=> Globoside. H2O + Globoside <=> N-Acetyl-D-galactosamine + Globotriaosylceramide (R05963, EC 3.2.1.52). Catalysed by hexosaminidase: PDM29_03975.
* GM3 <=> GM2. GM2 + H2O <=> GM3 + N-Acetyl-D-galactosamine (R06004, EC 3.2.1.52). Catalysed by hexosaminidase: PDM29_03975.
* 5-Dehydro-4-deoxy-D-glucuronate <=> (4S)-4,6-Dihydroxy-2,5-dioxohexanoate (R04383, EC 5.3.1.17). Catalysed by 4-deoxy-L-threo-5-hexosulose-uronate ketol-isomerase: kduI (PDM29_07405).
* CDP-diacylglycerol <=> Phosphatidylglycerophosphate. CDP-diacylglycerol + sn-Glycerol 3-phosphate <=> CMP + Phosphatidylglycerophosphate (R01801, EC 2.7.8.5). Catalysed by CDP-diacylglycerol---glycerol-3-phosphate 3-phosphatidyltransferase: pgsA (PDM29_14550).
* Cardiolipin <=> Phosphatidylglycerol. 2 Phosphatidylglycerol <=> Cardiolipin + Glycerol (R07390, EC 2.7.8.-). Catalysed by cardiolipin synthase A/B: cls (PDM29_06585), cls (PDM29_07220).
* Cardiolipin <=> Phosphatidylglycerol. Phosphatidylglycerol + Phosphatidylethanolamine <=> Cardiolipin + Ethanolamine (R11062, EC 2.7.8.-). Catalysed by cardiolipin synthase C: PDM29_01620.
* D-Glucose 6-phosphate <=> D-Glucose. ATP + D-Glucose <=> ADP + D-Glucose 6-phosphate (R00299, EC 2.7.1.2). Catalysed by glucokinase: PDM29_03965, glk, PDM29_16035.
* D-Glucose 6-phosphate <=> D-Fructose 6-phosphate (R00771, EC 5.3.1.9). Catalysed by glucose-6-phosphate isomerase: pgi.
* Lactosylceramide sulfate <=> Gangliotriaosylceramide-II3 sulfate. Gangliotriaosylceramide-II3 sulfate + H2O <=> Lactosylceramide sulfate + N-Acetyl-D-galactosamine (R12963, EC 3.2.1.52). Catalysed by hexosaminidase: PDM29_03975.
* Glutathione <=> Cys-Gly. Glutathione + H2O <=> Cys-Gly + L-Glutamate (R00494, EC 3.4.19.13). Catalysed by gamma-glutamyltranspeptidase / glutathione hydrolase: ggt (PDM29_03460), ggt (PDM29_15165).
* Cys-Gly <=> Glycine + L-Cysteine. Cys-Gly + H2O <=> L-Cysteine + Glycine (R00899, EC 3.4.11.1). Catalysed by leucyl aminopeptidase: PDM29_08920, PDM29_10460.
* Glutathione <=> (5-L-Glutamyl)-L-amino acid. Glutathione + L-Amino acid <=> Cys-Gly + (5-L-Glutamyl)-L-amino acid (R01262, EC 2.3.2.2). Catalysed by gamma-glutamyltranspeptidase / glutathione hydrolase: ggt.
* Glutathione <=> R-S-Glutathione. RX + Glutathione <=> Halide + R-S-Glutathione (R03522, EC 2.5.1.18). Catalysed by glutathione S-transferase: PDM29_02615, PDM29_04740, PDM29_07085, PDM29_11685, PDM29_14035, PDM29_14660, PDM29_15465, PDM29_16830, PDM29_20355.
* R-S-Glutathione <=> R-S-Cysteinylglycine. R-S-Glutathione + H2O <=> R-S-Cysteinylglycine + L-Glutamate (R03916, EC 2.3.2.2). Catalysed by gamma-glutamyltranspeptidase / glutathione hydrolase: ggt.
* R-S-Cysteinylglycine <=> S-Substituted L-cysteine. R-S-Cysteinylglycine + H2O <=> S-Substituted L-cysteine + Glycine (R04951, EC 3.4.11.1). Catalysed by leucyl aminopeptidase: PDM29_08920, PDM29_10460.
* Glutathione disulfide <=> Glutathione. 2 Glutathione + NADP+ <=> Glutathione disulfide + NADPH + H+ (R00115, EC 1.8.1.7). Catalysed by glutathione reductase (NADPH): gorA (PDM29_01150).
* Glutathione disulfide <=> Glutathione. Hydrogen peroxide + 2 Glutathione <=> Glutathione disulfide + 2 H2O (R00274, EC 1.11.1.9). Catalysed by glutathione peroxidase: PDM29_07070, PDM29_20210, PDM29_20380.
* Glutathione disulfide <=> Glutathione. 2 Glutathione + ROOH <=> Glutathione disulfide + H2O + ROH (R12578, EC 1.11.1.27). Catalysed by glutaredoxin/glutathione-dependent peroxiredoxin: PDM29_02000.
* L-Fucose <=> L-Fucono-1,5-lactone. L-Fucose + NAD+ <=> L-Fucono-1,5-lactone + NADH + H+ (R08926, EC 1.1.1.122). Catalysed by D-threo-aldose 1-dehydrogenase: PDM29_19990.
* Nitroalkane <=> Nitrite. Ethylnitronate + Oxygen + Reduced FMN <=> Acetaldehyde + Nitrite + FMN + H2O (R00025, EC 1.13.12.16). Catalysed by nitronate monooxygenase: PDM29_13410.
* Peptide <=> L-Proline. Peptide + H2O <=> L-Proline + Peptide (R00135, EC 3.4.11.5). Catalysed by proline iminopeptidase: pip (PDM29_11230).
* 4-Hydroxy-2-oxoglutarate <=> Glyoxylate. 4-Hydroxy-2-oxoglutarate <=> Pyruvate + Glyoxylate (R00470, EC 4.1.3.42). Catalysed by 2-dehydro-3-deoxyphosphogluconate aldolase / (4S)-4-hydroxy-2-oxoglutarate aldolase: eda.
* L-Asparagine <=> L-Aspartate. L-Asparagine + H2O <=> L-Aspartate + Ammonia (R00485, EC 3.5.1.1). Catalysed by L-asparaginase: PDM29_11310; L-asparaginase / beta-aspartyl-peptidase: PDM29_11400.
* L-Asparagine <=> L-Aspartate. ATP + L-Aspartate + L-Glutamine + H2O <=> AMP + Diphosphate + L-Asparagine + L-Glutamate (R00578, EC 6.3.5.4). Catalysed by asparagine synthase (glutamine-hydrolysing): asnB (PDM29_13975), asnB (PDM29_20300).
* ITP <=> IMP. ITP + H2O <=> IMP + Diphosphate (R00720, EC 3.6.1.66). Catalysed by XTP/dITP diphosphohydrolase: rdgB; nucleoside triphosphate diphosphatase: mazG.
* ITP <=> IDP. ATP + IDP <=> ADP + ITP (R00722, EC 2.7.4.6). Catalysed by nucleoside-diphosphate kinase: ndk.
* Ethanol <=> Acetaldehyde. Ethanol + NADP+ <=> Acetaldehyde + NADPH + H+ (R00746, EC 1.1.1.2). Catalysed by alcohol dehydrogenase (NADP+): PDM29_03850.
* Ethanol <=> Acetaldehyde. Ethanol + NAD+ <=> Acetaldehyde + NADH + H+ (R00754, EC 1.1.1.1). Catalysed by S-(hydroxymethyl)glutathione dehydrogenase / alcohol dehydrogenase: PDM29_03765; alcohol dehydrogenase, propanol-preferring: adhP, PDM29_18245.
* D-Ribose <=> D-Ribose 5-phosphate. ATP + D-Ribose <=> ADP + D-Ribose 5-phosphate (R01051, EC 2.7.1.15). Catalysed by ribokinase: PDM29_10935.
* ADP-ribose <=> D-Ribose 5-phosphate. ADP-ribose + H2O <=> AMP + D-Ribose 5-phosphate (R01054, EC 3.6.1.13, 3.6.1.-). Catalysed by ADP-ribose diphosphatase: PDM29_11240; ADP compounds hydrolase: nudE (PDM29_02265).
* 2-Oxosuccinamate <=> Oxaloacetate. 2-Oxosuccinamate + H2O <=> Oxaloacetate + Ammonia (R00348, EC 3.5.1.3). Catalysed by omega-amidase: PDM29_20555.
* 5-Methylcytosine <=> Thymine. 5-Methylcytosine + H2O <=> Thymine + Ammonia (R01411, EC 3.5.4.1). Catalysed by cytosine/creatinine deaminase: PDM29_04145.
* 1,4-beta-D-Xylan <=> D-Xylose. D-Xylose + 1,4-beta-D-Xylan <=> 1,4-beta-D-Xylan + H2O (R01433, EC 3.2.1.37). Catalysed by xylan 1,4-beta-xylosidase: PDM29_17880.
* D-Xylose <=> D-Xylulose (R01432, EC 5.3.1.5). Catalysed by xylose isomerase: xylA.
* Cob(I)alamin <=> Cobamide coenzyme. ATP + Cob(I)alamin <=> Triphosphate + Cobamide coenzyme (R01492, EC 2.5.1.17). Catalysed by cob(I)alamin adenosyltransferase: PDM29_11135.
* Deoxycytidine <=> dCMP. dCMP + H2O <=> Deoxycytidine + Orthophosphate (R01664, EC 3.1.3.5). Catalysed by 5'-nucleotidase: PDM29_20130; 5'/3'-nucleotidase: surE.
* Pyridoxal <=> Pyridoxamine. Pyridoxamine + H2O + Oxygen <=> Pyridoxal + Ammonia + Hydrogen peroxide (R01710, EC 1.4.3.5). Catalysed by pyridoxamine 5'-phosphate oxidase: pdxH.
* Pyridoxal <=> Pyridoxine. Pyridoxine + Oxygen <=> Pyridoxal + Hydrogen peroxide (R01711, EC 1.4.3.5). Catalysed by pyridoxamine 5'-phosphate oxidase: pdxH.
* (R)-S-Lactoylglutathione <=> (R)-Lactate. (R)-S-Lactoylglutathione + H2O <=> Glutathione + (R)-Lactate (R01736, EC 3.1.2.6). Catalysed by hydroxyacylglutathione hydrolase: gloB (PDM29_11945).
* 2-Keto-D-gluconic acid <=> D-Gluconic acid. D-Gluconic acid + NADP+ <=> 2-Keto-D-gluconic acid + NADPH + H+ (R01739, EC 1.1.1.215). Catalysed by glyoxylate/hydroxypyruvate/2-ketogluconate reductase: PDM29_01015.
* 2-Keto-D-gluconic acid <=> D-Gluconic acid. D-Gluconic acid + FAD <=> 2-Keto-D-gluconic acid + FADH2 (R01741, EC 1.1.99.3). Catalysed by gluconate 2-dehydrogenase alpha chain: PDM29_18040; gluconate 2-dehydrogenase gamma chain: PDM29_18035.
* O-Acetyl-L-homoserine <=> L-Homoserine. Acetyl-CoA + L-Homoserine <=> CoA + O-Acetyl-L-homoserine (R01776, EC 2.3.1.31). Catalysed by homoserine O-acetyltransferase/O-succinyltransferase: PDM29_02140, PDM29_20610.
* O-Acetyl-L-homoserine <=> L-Homocysteine. O-Acetyl-L-homoserine + Thiosulfate + Thioredoxin + H+ <=> L-Homocysteine + Sulfite + Thioredoxin disulfide + Acetate (R02026). Catalysed by cystathionine gamma-synthase: PDM29_02135.
* Arachidonate <=> Phosphatidylcholine. Phosphatidylcholine + H2O <=> 1-Acyl-sn-glycero-3-phosphocholine + Arachidonate (R01317, EC 3.1.1.4). Catalysed by phospholipase A1/A2: PDM29_20345.
* Nicotinamide-beta-riboside <=> Nicotinamide D-ribonucleotide. Nicotinamide D-ribonucleotide + H2O <=> Nicotinamide-beta-riboside + Orthophosphate (R02323, EC 3.1.3.5). Catalysed by 5'-nucleotidase: PDM29_20130; 5'/3'-nucleotidase: surE.
* Nicotinamide D-ribonucleotide <=> NAD+. NAD+ + H2O <=> AMP + Nicotinamide D-ribonucleotide (R00103, EC 3.6.1.22, 3.6.1.9). Catalysed by NAD+ diphosphatase: nudC; nucleoside triphosphate diphosphatase: mazG.
* Nicotinamide D-ribonucleotide <=> NAD+. ATP + Nicotinamide D-ribonucleotide <=> Diphosphate + NAD+ (R00137, EC 2.7.7.1, 2.7.7.18). Catalysed by nicotinate-nucleotide adenylyltransferase: nadD; bifunctional NMN adenylyltransferase/nudix hydrolase: PDM29_08630.
* Nicotinamide D-ribonucleotide <=> Nicotinamide. Nicotinamide D-ribonucleotide + Diphosphate <=> Nicotinamide + 5-Phospho-alpha-D-ribose 1-diphosphate (R01271, EC 2.4.2.12). Catalysed by nicotinamide phosphoribosyltransferase: PDM29_08625.
* Nicotinamide D-ribonucleotide <=> Nicotinate D-ribonucleotide. Nicotinamide D-ribonucleotide + H2O <=> Nicotinate D-ribonucleotide + Ammonia (R02322, EC 3.5.1.42). Catalysed by nicotinamide-nucleotide amidase: PDM29_14850.
* 2-Dehydro-3-deoxy-L-rhamnonate <=> 2,4-Diketo-3-deoxy-L-fuconate. 2-Dehydro-3-deoxy-L-rhamnonate + NAD+ <=> 2,4-Diketo-3-deoxy-L-fuconate + NADH + H+ (R11339, EC 1.1.1.401). Catalysed by 2-dehydro-3-deoxy-L-rhamnonate dehydrogenase (NAD+): PDM29_18880.
* Deoxyuridine <=> dUMP. ATP + Deoxyuridine <=> ADP + dUMP (R02099, EC 2.7.1.21). Catalysed by thymidine kinase: PDM29_07515.
* Deoxyuridine <=> dUMP. dUMP + H2O <=> Deoxyuridine + Orthophosphate (R02102, EC 3.1.3.5). Catalysed by 5'-nucleotidase: PDM29_20130; 5'/3'-nucleotidase: surE.
* (R)-S-Lactoylglutathione <=> Methylglyoxal. (R)-S-Lactoylglutathione <=> Glutathione + Methylglyoxal (R02530, EC 4.4.1.5). Catalysed by lactoylglutathione lyase: gloA (PDM29_04290).
* beta-D-Fructose 6-phosphate <=> alpha-D-Glucose 6-phosphate. alpha-D-Glucose 6-phosphate <=> beta-D-Fructose 6-phosphate (R02740, EC 5.3.1.9). Catalysed by glucose-6-phosphate isomerase: pgi.
* 2-Deoxy-D-ribose 5-phosphate <=> Deoxyribose. 2-Deoxy-D-ribose 5-phosphate + ADP <=> Deoxyribose + ATP (R02750, EC 2.7.1.15). Catalysed by ribokinase: PDM29_10935.
* 3-Oxoacyl-[acyl-carrier protein] <=> (3R)-3-Hydroxyacyl-[acyl-carrier protein]. (3R)-3-Hydroxyacyl-[acyl-carrier protein] + NADP+ <=> 3-Oxoacyl-[acyl-carrier protein] + NADPH + H+ (R02767, EC 1.1.1.100). Catalysed by 3-oxoacyl-[acyl-carrier protein] reductase: PDM29_05920, fabG, PDM29_15870.
* (3R)-3-Hydroxyacyl-[acyl-carrier protein] <=> trans-2,3-Dehydroacyl-[acyl-carrier protein]. (3R)-3-Hydroxyacyl-[acyl-carrier protein] <=> trans-2,3-Dehydroacyl-[acyl-carrier protein] + H2O (R10208, EC 4.2.1.59). Catalysed by 3-hydroxyacyl-[acyl-carrier protein] dehydratase / trans-2-decenoyl-[acyl-carrier protein] isomerase: fabA; 3-hydroxyacyl-[acyl-carrier-protein] dehydratase: fabZ.
* UDP-N-acetylmuramoyl-L-alanyl-gamma-D-glutamyl-L-lysine <=> UDPMurNAc(oyl-L-Ala-D-gamma-Glu-L-Lys-D-Ala-D-Ala). ATP + UDP-N-acetylmuramoyl-L-alanyl-gamma-D-glutamyl-L-lysine + D-Alanyl-D-alanine <=> ADP + Orthophosphate + UDPMurNAc(oyl-L-Ala-D-gamma-Glu-L-Lys-D-Ala-D-Ala) (R04573, EC 6.3.2.10). Catalysed by UDP-N-acetylmuramoyl-tripeptide--D-alanyl-D-alanine ligase: murF.
* UDPMurNAc(oyl-L-Ala-D-gamma-Glu-L-Lys-D-Ala-D-Ala) <=> MurAc(oyl-L-Ala-D-gamma-Glu-L-Lys-D-Ala-D-Ala)-diphospho-undecaprenol. UDPMurNAc(oyl-L-Ala-D-gamma-Glu-L-Lys-D-Ala-D-Ala) + di-trans,poly-cis-Undecaprenyl phosphate <=> UMP + MurAc(oyl-L-Ala-D-gamma-Glu-L-Lys-D-Ala-D-Ala)-diphospho-undecaprenol (R05629, EC 2.7.8.13). Catalysed by phospho-N-acetylmuramoyl-pentapeptide-transferase: mraY.
* MurAc(oyl-L-Ala-D-gamma-Glu-L-Lys-D-Ala-D-Ala)-diphospho-undecaprenol <=> Undecaprenyl-diphospho-N-acetylmuramoyl-(N-acetylglucosamine)-L-alanyl-gamma-D-glutamyl-L-lysyl-D-alanyl-D-alanine. MurAc(oyl-L-Ala-D-gamma-Glu-L-Lys-D-Ala-D-Ala)-diphospho-undecaprenol + UDP-N-acetyl-alpha-D-glucosamine <=> Undecaprenyl-diphospho-N-acetylmuramoyl-(N-acetylglucosamine)-L-alanyl-gamma-D-glutamyl-L-lysyl-D-alanyl-D-alanine + UDP (R05662, EC 2.4.1.227). Catalysed by UDP-N-acetylglucosamine--N-acetylmuramyl-(pentapeptide) pyrophosphoryl-undecaprenol N-acetylglucosamine transferase: murG.
* XTP <=> Xanthosine 5'-phosphate. XTP + H2O <=> Xanthosine 5'-phosphate + Diphosphate (R02720, EC 3.6.1.66). Catalysed by XTP/dITP diphosphohydrolase: rdgB.
* Pantetheine <=> Pantetheine 4'-phosphate. ATP + Pantetheine <=> ADP + Pantetheine 4'-phosphate (R02971, EC 2.7.1.33). Catalysed by type III pantothenate kinase: PDM29_08780.
* UDP-N-acetylmuramoyl-L-alanine <=> UDP-N-acetylmuramate. ATP + UDP-N-acetylmuramate + L-Alanine <=> ADP + Orthophosphate + UDP-N-acetylmuramoyl-L-alanine (R03193, EC 6.3.2.8). Catalysed by UDP-N-acetylmuramate--alanine ligase: murC (PDM29_10785).
* O-Acetyl-L-homoserine <=> L-Cystathionine. O-Acetyl-L-homoserine + L-Cysteine <=> L-Cystathionine + Acetate (R03217, EC 2.5.1.48). Catalysed by cystathionine gamma-synthase: PDM29_02135.
* 3'-AMP <=> Adenosine. 3'-AMP + H2O <=> Adenosine + Orthophosphate (R01562, EC 3.1.3.6). Catalysed by 5'/3'-nucleotidase: surE.
* 3'-UMP <=> Uridine. 3'-UMP + H2O <=> Uridine + Orthophosphate (R01877, EC 3.1.3.6). Catalysed by 5'/3'-nucleotidase: surE.
* Carbamate <=> Carbamoyl phosphate. ATP + Carbamate <=> ADP + Carbamoyl phosphate (R01395, EC 6.3.5.5). Catalysed by carbamoyl-phosphate synthase large subunit: carB; carbamoyl-phosphate synthase small subunit: carA.
* L-Selenocysteine <=> L-Alanine + Hydrogen selenide. L-Selenocysteine + Reduced acceptor <=> Hydrogen selenide + L-Alanine + Acceptor (R03599, EC 4.4.1.16). Catalysed by cysteine desulfurase / selenocysteine lyase: PDM29_12585.
* Linoleate <=> Phosphatidylcholine. Phosphatidylcholine + H2O <=> 1-Acyl-sn-glycero-3-phosphocholine + Linoleate (R07064, EC 3.1.1.4). Catalysed by phospholipase A1/A2: PDM29_20345.
* Glutaminyl-tRNA <=> L-Glutamine. ATP + L-Glutamine + tRNA(Gln) <=> AMP + Diphosphate + Glutaminyl-tRNA (R03652, EC 6.1.1.18). Catalysed by glutaminyl-tRNA synthetase: PDM29_11185.
* Phylloquinone <=> Phylloquinol. Phylloquinone + NADH + H+ <=> Phylloquinol + NAD+ (R03816, EC 1.6.5.2). Catalysed by NAD(P)H dehydrogenase (quinone): wrbA.
* 3'-CMP <=> Cytidine. 3'-CMP + H2O <=> Cytidine + Orthophosphate (R02370, EC 3.1.3.6). Catalysed by 5'/3'-nucleotidase: surE.
* 3-Hydroxyisovaleryl-CoA <=> 3-Methylcrotonyl-CoA. 3-Hydroxyisovaleryl-CoA <=> 3-Methylcrotonyl-CoA + H2O (R04137, EC 4.2.1.17). Catalysed by 3-hydroxyacyl-CoA dehydrogenase / enoyl-CoA hydratase / 3-hydroxybutyryl-CoA epimerase: PDM29_01775.
* Globoside <=> alpha-D-Galactosyl-(1->4)-beta-D-galactosyl-(1->4)-beta-D-glucosyl-(1<->1)-ceramide. alpha-D-Galactosyl-(1->4)-beta-D-galactosyl-(1->4)-beta-D-glucosyl-(1<->1)-ceramide + N-Acetyl-D-galactosamine <=> Globoside + H2O (R04184, EC 3.2.1.52). Catalysed by hexosaminidase: PDM29_03975.
* (2S,3S)-3-Hydroxy-2-methylbutanoyl-CoA <=> 2-Methylacetoacetyl-CoA. (2S,3S)-3-Hydroxy-2-methylbutanoyl-CoA + NAD+ <=> 2-Methylacetoacetyl-CoA + NADH + H+ (R04203, EC 1.1.1.35). Catalysed by 3-hydroxyacyl-CoA dehydrogenase / enoyl-CoA hydratase / 3-hydroxybutyryl-CoA epimerase: PDM29_01775.
* (2S,3S)-3-Hydroxy-2-methylbutanoyl-CoA <=> 2-Methylbut-2-enoyl-CoA. (2S,3S)-3-Hydroxy-2-methylbutanoyl-CoA <=> 2-Methylbut-2-enoyl-CoA + H2O (R04204, EC 4.2.1.17). Catalysed by 3-hydroxyacyl-CoA dehydrogenase / enoyl-CoA hydratase / 3-hydroxybutyryl-CoA epimerase: PDM29_01775.
* O-1-Alk-1-enyl-2-acyl-sn-glycero-3-phosphoethanolamine <=> 1-Alkenyl-2-acylglycerol. O-1-Alk-1-enyl-2-acyl-sn-glycero-3-phosphoethanolamine + H2O <=> 1-Alkenyl-2-acylglycerol + Ethanolamine phosphate (R07381, EC 3.1.4.3). Catalysed by phospholipase C: PDM29_08285.
* N-Acetyl-D-galactosaminyl-(N-acetylneuraminyl)-D-galactosyl-D-glucosylceramide <=> GM3. N-Acetyl-D-galactosaminyl-(N-acetylneuraminyl)-D-galactosyl-D-glucosylceramide + H2O <=> GM3 + N-Acetyl-D-galactosamine (R04586, EC 3.2.1.52). Catalysed by hexosaminidase: PDM29_03975.
* Phenylpropanoate <=> cis-3-(Carboxy-ethyl)-3,5-cyclo-hexadiene-1,2-diol. Phenylpropanoate + Oxygen + NADH + H+ <=> cis-3-(Carboxy-ethyl)-3,5-cyclo-hexadiene-1,2-diol + NAD+ (R06782, EC 1.14.12.19). Catalysed by 3-phenylpropionate/trans-cinnamate dioxygenase ferredoxin component: PDM29_12565.
* Se-Methyl-L-selenocysteine <=> Methaneselenol. Se-Methyl-L-selenocysteine + H2O <=> Pyruvate + Ammonia + Methaneselenol (R09366, EC 4.4.1.1). Catalysed by cystathionine gamma-lyase: PDM29_10235.
* L-Selenocysteine <=> L-Selenocystathionine. O-Phosphorylhomoserine + L-Selenocysteine <=> L-Selenocystathionine + Orthophosphate (R04944, EC 2.5.1.48). Catalysed by cystathionine gamma-synthase: PDM29_02135.
* Selenohomocysteine <=> L-Selenomethionine. Selenohomocysteine + 5-Methyltetrahydropteroyltri-L-glutamate <=> L-Selenomethionine + Tetrahydropteroyltri-L-glutamate (R09365, EC 2.1.1.13, 2.1.1.14). Catalysed by 5-methyltetrahydrofolate--homocysteine methyltransferase: PDM29_20175, metH; 5-methyltetrahydropteroyltriglutamate--homocysteine methyltransferase: metE, PDM29_17745.
* L-Selenomethionine <=> Methaneselenol. L-Selenomethionine + H2O <=> Methaneselenol + Ammonia + 2-Oxobutanoate (R04770, EC 4.4.1.1). Catalysed by cystathionine gamma-lyase: PDM29_10235.
* L-Selenomethionine <=> Selenomethionyl-tRNA(Met). ATP + L-Selenomethionine + tRNA(Met) <=> AMP + Diphosphate + Selenomethionyl-tRNA(Met) (R04773, EC 6.1.1.10). Catalysed by methionyl-tRNA synthetase: metG (PDM29_01510).
* L-Selenocysteine <=> L-Selenocystathionine. O-Succinyl-L-homoserine + L-Selenocysteine <=> L-Selenocystathionine + Succinate (R04946, EC 2.5.1.48). Catalysed by cystathionine gamma-synthase: PDM29_02135.
* GA2 <=> Lactosylceramide. GA2 + H2O <=> Lactosylceramide + N-Acetyl-D-galactosamine (R03492, EC 3.2.1.52). Catalysed by hexosaminidase: PDM29_03975.
* Guanosine 3'-phosphate <=> Guanosine. Guanosine 3'-phosphate + H2O <=> Guanosine + Orthophosphate (R02148, EC 3.1.3.6). Catalysed by 5'/3'-nucleotidase: surE.
* trans-3-Chloroallyl aldehyde <=> trans-3-Chloro-2-propene-1-ol. trans-3-Chloro-2-propene-1-ol + NAD+ <=> trans-3-Chloroallyl aldehyde + NADH + H+ (R05233, EC 1.1.1.1). Catalysed by S-(hydroxymethyl)glutathione dehydrogenase / alcohol dehydrogenase: PDM29_03765; alcohol dehydrogenase, propanol-preferring: adhP, PDM29_18245.
* cis-3-Chloroallyl aldehyde <=> cis-3-Chloro-2-propene-1-ol. cis-3-Chloro-2-propene-1-ol + NAD+ <=> cis-3-Chloroallyl aldehyde + NADH + H+ (R05234, EC 1.1.1.1). Catalysed by S-(hydroxymethyl)glutathione dehydrogenase / alcohol dehydrogenase: PDM29_03765; alcohol dehydrogenase, propanol-preferring: adhP, PDM29_18245.
* cis-2-Chloro-4-carboxymethylenebut-2-en-1,4-olide <=> 2-Chloromaleylacetate. cis-2-Chloro-4-carboxymethylenebut-2-en-1,4-olide + H2O <=> 2-Chloromaleylacetate (R05511, EC 3.1.1.45). Catalysed by carboxymethylenebutenolidase: PDM29_01080.
* L-Allothreonine <=> Glycine. L-Allothreonine <=> Glycine + Acetaldehyde (R06171, EC 4.1.2.48). Catalysed by threonine aldolase: ltaE.
* 1-(1-Alkenyl)-sn-glycero-3-phosphoethanolamine <=> O-1-Alk-1-enyl-2-acyl-sn-glycero-3-phosphoethanolamine. O-1-Alk-1-enyl-2-acyl-sn-glycero-3-phosphoethanolamine + H2O <=> 1-(1-Alkenyl)-sn-glycero-3-phosphoethanolamine + Carboxylate (R07379, EC 3.1.1.4). Catalysed by phospholipase A1/A2: PDM29_20345.
* 4-Fluoromuconolactone <=> 2-Maleylacetate. 4-Fluoromuconolactone + H2O <=> 2-Maleylacetate + Hydrofluoric acid (R08121, EC 3.1.1.45). Catalysed by carboxymethylenebutenolidase: PDM29_01080.
* Ethanol <=> Acetaldehyde. Ethanol + Ubiquinone <=> Acetaldehyde + Ubiquinol (R09479, EC 1.1.5.5). Catalysed by alcohol dehydrogenase (quinone), cytochrome c subunit: PDM29_18045.
* Linamarin <=> Acetone cyanohydrin. Linamarin + H2O <=> Acetone cyanohydrin + beta-D-Glucose (R10040, EC 3.2.1.21). Catalysed by beta-glucosidase: PDM29_05175, PDM29_07895, PDM29_09345, PDM29_17875, PDM29_17900, PDM29_18895.
* (S)-2-Aminobutanoate <=> 2-Oxobutanoate. (S)-2-Aminobutanoate + 2-Oxoglutarate <=> 2-Oxobutanoate + L-Glutamate (R10991, EC 2.6.1.42). Catalysed by branched-chain amino acid aminotransferase: PDM29_11300.
* (S)-2-Aminobutanoate <=> gamma-L-Glutamyl-L-2-aminobutyrate. ATP + L-Glutamate + (S)-2-Aminobutanoate <=> ADP + Orthophosphate + gamma-L-Glutamyl-L-2-aminobutyrate (R10993, EC 6.3.2.2). Catalysed by glutamate---cysteine ligase: PDM29_03855.
* gamma-L-Glutamyl-L-2-aminobutyrate <=> Ophthalmate. ATP + gamma-L-Glutamyl-L-2-aminobutyrate + Glycine <=> ADP + Orthophosphate + Ophthalmate (R10994, EC 6.3.2.3). Catalysed by glutathione synthase: gshB.
* H. pylori KDO2-lipid IVA <=> Stearoyl-KDO2-lipid IVA. Octadecanoyl-[acyl-carrier protein] + H. pylori KDO2-lipid IVA <=> Stearoyl-KDO2-lipid IVA + Acyl-carrier protein (R12193, EC 2.3.1.-). Catalysed by Kdo2-lipid IVA lauroyltransferase/acyltransferase: PDM29_03530, PDM29_04600.
* UDP-N-acetylmuramoyl-L-alanine <=> UDP-N-acetyl-alpha-D-muramoyl-L-alanyl-L-glutamate. ATP + UDP-N-acetylmuramoyl-L-alanine + L-Glutamate <=> ADP + Orthophosphate + UDP-N-acetyl-alpha-D-muramoyl-L-alanyl-L-glutamate (R12272, EC 6.3.2.53). Catalysed by UDP-N-acetylmuramoyl-L-alanine---L-glutamate ligase: murD (PDM29_12655).
* UDP-N-acetyl-alpha-D-muramoyl-L-alanyl-L-glutamate <=> UDP-N-acetylmuramoyl-L-alanyl-D-glutamate. ATP + UDP-N-acetyl-alpha-D-muramoyl-L-alanyl-L-glutamate + H2O <=> AMP + Diphosphate + UDP-N-acetylmuramoyl-L-alanyl-D-glutamate (R12271, EC 5.1.1.23). Catalysed by UDP-N-acetyl-alpha-D-muramoyl-L-alanyl-L-glutamate epimerase: murL (PDM29_12650).
* Daidzin <=> Daidzein. Daidzin + H2O <=> Daidzein + beta-D-Glucose (R13051, EC 3.2.1.21). Catalysed by beta-glucosidase: PDM29_05175, PDM29_07895, PDM29_09345, PDM29_17875, PDM29_17900, PDM29_18895.
* Acyl-[acyl-carrier protein] + Malonyl-[acyl-carrier protein] <=> 3-Oxoacyl-[acyl-carrier protein] + CO2 + Acyl-carrier protein (R02768, EC 2.3.1.179, 2.3.1.41). Catalysed by 3-oxoacyl-[acyl-carrier-protein] synthase I: PDM29_06400, fabB; 3-oxoacyl-[acyl-carrier-protein] synthase II: PDM29_06385, fabF.

[Other genes on the map]
* petA (PDM29_14365): (GenBank) ubiquinol-cytochrome c reductase iron-sulfur subunit [K00411; EC 7.1.1.8]
* PDM29_14370: cytochrome bc complex cytochrome b subunit [K00412]
* PDM29_14375: cytochrome c1 [K00413]
* cydX (PDM29_20640): (GenBank) cytochrome bd-I oxidase subunit CydX [K00424; EC 7.1.1.7]
* PDM29_07485: fatty acid desaturase [K00507; EC 1.14.19.1]
* PDM29_18185: acyl-CoA desaturase [K00507; EC 1.14.19.1]
* atpB (PDM29_04415): (GenBank) F0F1 ATP synthase subunit A [K02108]
* PDM29_04405: F0F1 ATP synthase subunit B [K02109]
* atpE (PDM29_04410): (GenBank) F0F1 ATP synthase subunit C [K02110]
* atpA (PDM29_04395): (GenBank) F0F1 ATP synthase subunit alpha [K02111; EC 7.1.2.2, 7.2.2.1]
* atpD (PDM29_04385): (GenBank) F0F1 ATP synthase subunit beta [K02112; EC 7.1.2.2, 7.2.2.1]
* PDM29_04400: F0F1 ATP synthase subunit delta [K02113]
* PDM29_04380: F0F1 ATP synthase subunit epsilon [K02114]
* atpC (PDM29_18430): (GenBank) ATP synthase F1 subunit epsilon [K02114]
* atpG (PDM29_04390): (GenBank) F0F1 ATP synthase subunit gamma [K02115]
* PDM29_09255: cytochrome c oxidase assembly protein [K02258]
* ctaD (PDM29_09245): (GenBank) cytochrome c oxidase subunit I [K02274; EC 7.1.1.9]
* coxB (PDM29_09240): (GenBank) cytochrome c oxidase subunit II [K02275; EC 7.1.1.9]
* PDM29_09260: cytochrome c oxidase subunit 3 [K02276; EC 7.1.1.9]
* cyoC (PDM29_13380): (GenBank) cytochrome o ubiquinol oxidase subunit III [K02299]
* cyoD (PDM29_13385): (GenBank) cytochrome o ubiquinol oxidase subunit IV [K02300]
* PDM29_04635: O-antigen ligase family protein [K02847; EC 2.4.99.26]
* PDM29_10755: penicillin-binding transpeptidase domain-containing protein [K03587; EC 3.4.16.4]
* mtgA (PDM29_02175): (GenBank) monofunctional biosynthetic peptidoglycan transglycosylase [K03814; EC 2.4.99.28]
* PDM29_04750: NAD(P)/FAD-dependent oxidoreductase [K03885; EC 1.6.5.9]
* mrcB (PDM29_02340): (GenBank) penicillin-binding protein 1B [K05365; EC 2.4.99.28, 3.4.16.4]
* PDM29_03115: penicillin-binding protein 1A [K05366; EC 2.4.99.28, 3.4.16.4]
* pbpC (PDM29_02005): (GenBank) penicillin-binding protein 1C [K05367; EC 2.4.99.28]
* mrdA (PDM29_04100): (GenBank) penicillin-binding protein 2 [K05515; EC 3.4.16.4]
* PDM29_04080: D-alanyl-D-alanine carboxypeptidase [K07258; EC 3.4.16.4]
* PDM29_13125: D-alanyl-D-alanine carboxypeptidase family protein [K07260; EC 3.4.17.14]
* PDM29_08315: cytochrome C [K08738]
* PDM29_13510: acyl-CoA desaturase [K22769; EC 1.14.19.-]
* PDM29_13505: ferredoxin reductase [K22770]

[Modules complete in this genome]
* Valine/isoleucine biosynthesis, pyruvate => valine / 2-oxobutanoate => isoleucine (M00019)
* Shikimate pathway, phosphoenolpyruvate + erythrose-4P => chorismate (M00022)
* Tryptophan biosynthesis, chorismate => tryptophan (M00023)
* Phenylalanine biosynthesis, chorismate => phenylpyruvate => phenylalanine (M00024)
* Tyrosine biosynthesis, chorismate => HPP => tyrosine (M00025)
* Riboflavin biosynthesis, plants and bacteria, GTP => riboflavin/FMN/FAD (M00125)
* Tetrahydrofolate biosynthesis, GTP => THF (M00126)
* Histidine biosynthesis, PRPP => histidine (M00026)
* Ornithine biosynthesis, glutamate => ornithine (M00028)
* Methionine degradation (M00035)
* De novo purine biosynthesis, PRPP + glutamine => IMP (M00048)
* Adenine ribonucleotide biosynthesis, IMP => ADP,ATP (M00049)
* Guanine ribonucleotide biosynthesis, IMP => GDP,GTP (M00050)
* Pyrimidine ribonucleotide biosynthesis, UMP => UDP/UTP,CDP/CTP (M00052)
* Deoxyribonucleotide biosynthesis, ADP/GDP/CDP/UDP => dATP/dGTP/dCTP/dUTP (M00053)
* Methionine salvage pathway (M00034)
* Leucine degradation, leucine => acetoacetate + acetyl-CoA (M00036)
* beta-Oxidation, acyl-CoA synthesis (M00086)
* CMP-KDO biosynthesis, ribulose-5P => CMP-KDO (M00063)
* Cytochrome bd ubiquinol oxidase (M00153)
* Cysteine biosynthesis, homocysteine + serine => cysteine (M00338)
* Tyrosine degradation, tyrosine => homogentisate (M00044)
* Histidine degradation, histidine => N-formiminoglutamate => glutamate (M00045)
* NADH:quinone oxidoreductase, prokaryotes (M00144)
* Succinate dehydrogenase, prokaryotes (M00149)
* Citrate cycle, first carbon oxidation, oxaloacetate => 2-oxoglutarate (M00010)
* Citrate cycle, second carbon oxidation, 2-oxoglutarate => oxaloacetate (M00011)
* Glyoxylate cycle (M00012)
* Glycolysis, core module involving three-carbon compounds (M00002)
* Pentose phosphate pathway (Pentose phosphate cycle) (M00004)
* PRPP biosynthesis, ribose-5P => PRPP (M00005)
* Pentose phosphate pathway, oxidative phase, glucose-6P => ribulose-5P (M00006)
* Glycolysis (Embden-Meyerhof pathway), glucose => pyruvate (M00001)
* Glutathione biosynthesis, glutamate => glutathione (M00118)
* Pantothenate biosynthesis, valine/L-aspartate => pantothenate (M00119)
* Pentose phosphate pathway, non-oxidative phase, fructose-6P => ribose-5P (M00007)
* Entner-Doudoroff pathway, glucose-6P => glyceraldehyde-3P + pyruvate (M00008)
* Citrate cycle (TCA cycle, Krebs cycle) (M00009)
* Proline biosynthesis, glutamate => proline (M00015)
* Lysine biosynthesis, succinyl-DAP pathway, aspartate => lysine (M00016)
* Threonine biosynthesis, aspartate => homoserine => threonine (M00018)
* Coenzyme A biosynthesis, pantothenate => CoA (M00120)
* Heme biosynthesis, plants and bacteria, glutamate => heme (M00121)
* Cytochrome bc1 complex respiratory unit (M00151)
* Cytochrome c oxidase, prokaryotes (M00155)
* UDP-Glc biosynthesis, Glc => UDP-Glc (M00549)
* Glycine cleavage system (M00621)
* Cytochrome o ubiquinol oxidase (M00417)
* Isoleucine biosynthesis, threonine => 2-oxobutanoate => isoleucine (M00570)
* F-type ATPase, prokaryotes and chloroplasts (M00157)
* Leucine biosynthesis, 2-oxoisovalerate => 2-oxoisocaproate (M00432)
* Fatty acid biosynthesis, initiation (M00082)
* Fatty acid biosynthesis, elongation (M00083)
* CAM (Crassulacean acid metabolism), dark (M00168)
* Pyruvate oxidation, pyruvate => acetyl-CoA (M00307)
* beta-Oxidation (M00087)
* Phosphatidylethanolamine (PE) biosynthesis, PA => PS => PE (M00093)
* dTDP-L-Rha biosynthesis, Glc-1P => dTDP-L-Rha (M00793)
* Arginine biosynthesis, glutamate => acetylcitrulline => arginine (M00845)
* Lipoic acid biosynthesis, plants and bacteria, octanoyl-ACP => dihydrolipoyl-E2/H (M00881)
* Pyrimidine deoxyribonucleotide biosynthesis, UDP => dTTP (M00938)
* Hydroxyproline degradation, trans-4-hydroxy-L-proline => 2-oxoglutarate (M00948)
* Proline degradation, proline => glutamate (M00970)
* UDP-GlcNAc biosynthesis, prokaryotes, Fru-6P => UDP-GlcNAc (M00909)
* Adenine ribonucleotide degradation, AMP => Urate (M00958)
* UDP-MurNAc biosynthesis, Fru-6P => UDP-MurNAc (M00995)
* PreQ1 biosynthesis, GTP => 7-Aminomethyl-7-deazaguanine (M00988)
* UDP-GlcA/GalA biosynthesis, UDP-Glc => UDP-GlcA => UDP-GalA (M00999)
* UDP-MurNAc biosynthesis, anhMurNAc => UDP-MurNAc (M00996)
* Methylcitrate cycle (M00982)
* GDP-Man biosynthesis, Fru-6P => GDP-Man (M01000)
* GDP-6-deoxy-Tal biosynthesis, GDP-Man => GDP-6-deoxy-Tal (M01019)
